Aquifex aeolicus VF5 (ModelSEED/ProjectNotebooks): Glycerophospholipid metabolism
Organism: Aquifex aeolicus VF5
4 reactions and 3 genes.
The model file names no subsystems; reactions are grouped by the subsystem or pathway that their identifiers have in BiGG, VMH, KEGG or MetaCyc, so a group may be only a fragment of its pathway.

1. sn-Glycerol-3-phosphate:NADP+ 2-oxidoreductase, EC 1.1.1.94
   NADP + Glycerol-3-phosphate <-> Glycerone-phosphate + NADPH + H+  (cytosol)
   Genes: peg_1135

2. sn-Glycerol-3-phosphate:NAD+ 2-oxidoreductase, EC 1.1.1.8, 1.1.1.94
   NAD + Glycerol-3-phosphate <-> NADH + Glycerone-phosphate + H+  (cytosol)
   Genes: peg_1135

3. sn-Glycerol-3-phosphate:(acceptor) 2-oxidoreductase, EC 1.1.5.3, 1.1.99.5
   Glycerol-3-phosphate + FAD <-> Glycerone-phosphate + FADH2  (cytosol)
   Genes: peg_1138

4. CTP:sn-glycerol-3-phosphate cytidylyltransferase, EC 2.7.7.39
   Glycerol-3-phosphate + CTP <-> PPi + CDPglycerol  (cytosol)
   Genes: peg_959

Genes: peg_1135, peg_1138, peg_959